One subsystem of EMBL GEMs Clostridium paraputrificum AGR2156, a genome-scale metabolic model of Clostridium paraputrificum AGR2156: 96 reactions and 50 genes.
The model file names no subsystems; reactions are grouped by the subsystem or pathway that their identifiers have in BiGG, VMH, KEGG or MetaCyc, so a group may be only a fragment of its pathway.

reaction | equation | compartment | EC | gene rule | PMID
2',3'-cyclic-nucleotide phosphodiesterase (CMP) (periplasm) | 2',3'-Cyclic CMP + H2O => 3'-cmp + H+ | periplasm | 3.1.4.16 | G594_RS0103835 [WP_027097356_1] | -
3'-nucleotidase (CMP) (periplasm) | 3'-cmp + H2O => Cytidine + Phosphate | periplasm | 3.1.3.6 | G594_RS0103835 [WP_027097356_1] | -
2',3'-cyclic-nucleotide phosphodiesterase (AMP) (periplasm) | 2',3'-Cyclic AMP + H2O => 3'-AMP + H+ | periplasm | 3.1.4.16 | G594_RS0103835 [WP_027097356_1] | -
3'-nucleotidase (AMP) (periplasm) | 3'-AMP + H2O => Adenosine + Phosphate | periplasm | 3.1.3.6 | G594_RS0103835 [WP_027097356_1] | -
2',3'-cyclic-nucleotide phosphodiesterase (GMP) (periplasm) | 2',3'-Cyclic GMP + H2O => 3'-GMP + H+ | periplasm | 3.1.4.16 | G594_RS0103835 [WP_027097356_1] | -
3'-nucleotidase (GMP) (periplasm) | 3'-GMP + H2O => Guanosine + Phosphate | periplasm | 3.1.3.6 | G594_RS0103835 [WP_027097356_1] | -
Adenylate kinase | AMP + ATP <=> 2 ADP | cytosol | 2.7.4.3 | G594_RS0111975 [WP_027098807_1] | -
ATP amine hydrolysis (spontaneous) | ATP + H+ + H2O => ITP + Ammonium | cytosol | 3.5.4.18 | none (spontaneous) | -
Nucleoside-triphosphatase (ITP) | H2O + ITP => H+ + IDP + Phosphate | cytosol | 3.6.1.5 | rsgA [WP_027097494_1] | -
Nucleoside triphosphate pyrophosphorylase (itp) | H2O + ITP => H+ + IMP + Diphosphate | cytosol | 3.6.1.8 | yabN [WP_027098507_1] | -
Cytosine deaminase | Cytosine + H+ + H2O => Ammonium + Uracil | cytosol | 3.5.4.1 | G594_RS0113740 [WP_027099115_1] or G594_RS0115650 [WP_027099399_1] | -
Deoxyuridine phosphorylase | Deoxyuridine + Phosphate <=> 2-Deoxy-D-ribose 1-phosphate + Uracil | cytosol | 2.4.2.4 | G594_RS0105785 [WP_027097717_1] or G594_RS0110390 [WP_027098521_1] | -
Purine-nucleoside phosphorylase (Deoxyadenosine) | Deoxyadenosine + Phosphate <=> 2-Deoxy-D-ribose 1-phosphate + Adenine | cytosol | 2.4.2.1 | deoD [WP_027097108_1] or G594_RS0110390 [WP_027098521_1] | -
Purine-nucleoside phosphorylase (Deoxyguanosine) | Deoxyguanosine + Phosphate <=> 2-Deoxy-D-ribose 1-phosphate + Guanine | cytosol | 2.4.2.4 | deoD [WP_027097108_1] or G594_RS0110390 [WP_027098521_1] | -
Purine-nucleoside phosphorylase (Deoxyinosine) | Deoxyinosine + Phosphate <=> 2-Deoxy-D-ribose 1-phosphate + Hypoxanthine | cytosol | 2.4.2.4 | deoD [WP_027097108_1] or G594_RS0110390 [WP_027098521_1] | -
Thymidine phosphorylase | Phosphate + Thymidine <=> 2-Deoxy-D-ribose 1-phosphate + Thymine | cytosol | 2.4.2.4 | G594_RS0105785 [WP_027097717_1] | -
Hypoxanthine phosphoribosyltransferase (Hypoxanthine) | Hypoxanthine + 5-Phospho-alpha-D-ribose 1-diphosphate => IMP + Diphosphate | cytosol | 2.4.2.8 | hpt [WP_027098498_1] or hpt [WP_027099619_1] | -
Purine-nucleoside phosphorylase (Inosine) | Inosine + Phosphate <=> Hypoxanthine + Alpha-D-Ribose 1-phosphate | cytosol | 2.4.2.15 | deoD [WP_027097108_1] or G594_RS0110390 [WP_027098521_1] | -
Purine-nucleoside phosphorylase (Adenosine) | Adenosine + Phosphate <=> Adenine + Alpha-D-Ribose 1-phosphate | cytosol | 2.4.2.1 | deoD [WP_027097108_1] or G594_RS0110390 [WP_027098521_1] | -
Adenine deaminase | Adenine + H+ + H2O => Hypoxanthine + Ammonium | cytosol | 3.5.4.2 | ade [WP_027098648_1] or ade [WP_027098686_1] or ade [WP_027099364_1] | -
Adenine phosphoribosyltransferase | Adenine + 5-Phospho-alpha-D-ribose 1-diphosphate => AMP + Diphosphate | cytosol | 2.4.2.8 | G594_RS0116985 [WP_027099642_1] | -
Purine-nucleoside phosphorylase (Guanosine) | Guanosine + Phosphate <=> Guanine + Alpha-D-Ribose 1-phosphate | cytosol | 2.4.2.15 | deoD [WP_027097108_1] or G594_RS0110390 [WP_027098521_1] | -
Guanine phosphoribosyltransferase | Guanine + 5-Phospho-alpha-D-ribose 1-diphosphate => GMP + Diphosphate | cytosol | 2.4.2.8 | hpt [WP_027098498_1] or hpt [WP_027099619_1] | -
Guanylate kinase (GMP:ATP) | ATP + GMP <=> ADP + GDP | cytosol | 2.7.4.8 | gmk [WP_027097483_1] | -
5'-nucleotidase (GMP) | GMP + H2O => Guanosine + Phosphate | cytosol | 3.1.3.5 | G594_RS0107260 [WP_027097977_1] | -
Purine-nucleoside phosphorylase (Xanthosine) | Phosphate + Xanthosine <=> Alpha-D-Ribose 1-phosphate + Xanthine | cytosol | 2.4.2.1 | deoD [WP_027097108_1] or G594_RS0110390 [WP_027098521_1] | -
Pyrimidine-nucleoside phosphorylase (uracil) | Phosphate + Uridine <=> Alpha-D-Ribose 1-phosphate + Uracil | cytosol | 2.4.2.3 | G594_RS0105785 [WP_027097717_1] | -
Uracil phosphoribosyltransferase | 5-Phospho-alpha-D-ribose 1-diphosphate + Uracil => Diphosphate + UMP | cytosol | 2.4.2.9 | upp [WP_027097070_1] or pyrR [WP_027097666_1] | -
5'-nucleotidase (UMP) | H2O + UMP => Phosphate + Uridine | cytosol | 3.1.3.5 | G594_RS0106475 [WP_027097839_1] or G594_RS0107260 [WP_027097977_1] | -
Uridine kinase  ATPUridine | ATP + Uridine => ADP + H+ + UMP | cytosol | 2.7.1.48 | udk [WP_027097452_1] or G594_RS0111850 [WP_027098785_1] | -
UMP kinase | ATP + UMP <=> ADP + UDP | cytosol | 2.7.4.4 | pyrH [WP_027097532_1] | -
Uridine kinase (GTP:Uridine) | GTP + Uridine => GDP + H+ + UMP | cytosol | 2.7.1.48 | udk [WP_027097452_1] or G594_RS0111850 [WP_027098785_1] | -
Xanthine phosphoribosyltransferase | 5-Phospho-alpha-D-ribose 1-diphosphate + Xanthine => Diphosphate + Xanthosine 5'-phosphate | cytosol | 2.4.2.8 | purR [WP_027098519_1] or G594_RS0114990 [WP_027099301_1] | -
5'-nucleotidase (XMP) | H2O + Xanthosine 5'-phosphate => Phosphate + Xanthosine | cytosol | 3.1.3.5 | G594_RS0107260 [WP_027097977_1] | -
Xanthosine hydrolase | H2O + Xanthosine => D-Ribose + Xanthine | cytosol | 3.2.2.1 | rihC [WP_027098225_1] | -
Cytidylate kinase (CMP) | ATP + CMP <=> ADP + CDP | cytosol | 2.7.4.25 | cmk [WP_027097845_1] | -
Nucleoside-diphosphate kinase (ATP:CDP) | ATP + CDP <=> ADP + CTP | cytosol | 2.7.4.6 | ndk [WP_027099610_1] | -
Nucleoside-triphosphatase (CTP) | CTP + H2O => CDP + H+ + Phosphate | cytosol | 3.6.1.5 | rsgA [WP_027097494_1] | -
Pyruvate kinase(4) | CDP + H+ + Phosphoenolpyruvate => CTP + Pyruvate | cytosol | 2.7.1.40 | G594_RS0100285 [WP_027096716_1] | -
Nucleoside triphosphate pyrophosphorylase (ctp) | CTP + H2O => CMP + H+ + Diphosphate | cytosol | 3.6.1.8 | yabN [WP_027098507_1] | -
Ribonucleoside triphosphate reductase  CTP | CTP + Reduced thioredoxin => DCTP + H2O + Oxidized thioredoxin | cytosol | 1.17.4.2 | nrdD [WP_027098544_1] or nrdD [WP_051195930_1] | -
Nucleoside-diphosphate kinase (ATP:dCDP) | ATP + DCDP <=> ADP + DCTP | cytosol | 2.7.4.6 | ndk [WP_027099610_1] | -
Nucleoside triphosphate pyrophosphorylase (dctp) | DCTP + H2O => DCMP + H+ + Diphosphate | cytosol | 3.6.1.65 | yabN [WP_027098507_1] | -
Cytidylate kinase (dCMP) | ATP + DCMP <=> ADP + DCDP | cytosol | 2.7.4.25 | cmk [WP_027097845_1] | -
5'-nucleotidase (dCMP) | DCMP + H2O => Deoxycytidine + Phosphate | cytosol | 3.1.3.89 | G594_RS0107260 [WP_027097977_1] | -
Deoxycytidine deaminase | Deoxycytidine + H+ + H2O => Deoxyuridine + Ammonium | cytosol | 3.5.4.5 | G594_RS0116680 [WP_027099587_1] | -
Deoxyuridine kinase (ATP:Deoxyuridine) | ATP + Deoxyuridine => ADP + DUMP + H+ | cytosol | 2.7.1.21 | G594_RS0102305 [WP_027097077_1] | -
5'-nucleotidase (dUMP) | DUMP + H2O => Deoxyuridine + Phosphate | cytosol | 3.1.3.89 | G594_RS0106475 [WP_027097839_1] or G594_RS0107260 [WP_027097977_1] | -
Thymidylate synthase | DUMP + 5,10-Methylenetetrahydrofolate => 7,8-Dihydrofolate + DTMP | cytosol | 2.1.1.45 | G594_RS0113715 [WP_027099112_1] | -
DTMP kinase | ATP + DTMP <=> ADP + DTDP | cytosol | 2.7.4.9 | tmk [WP_027099147_1] | -
Nucleoside-diphosphate kinase (ATP:dTDP) | ATP + DTDP <=> ADP + DTTP | cytosol | 2.7.4.6 | ndk [WP_027099610_1] | -
Nucleoside triphosphate pyrophosphorylase (dttp) | DTTP + H2O => DTMP + H+ + Diphosphate | cytosol | 3.6.1.19 | yabN [WP_027098507_1] | -
5'-nucleotidase (dTMP) | DTMP + H2O => Phosphate + Thymidine | cytosol | 3.1.3.89 | G594_RS0106475 [WP_027097839_1] or G594_RS0107260 [WP_027097977_1] | -
Thymidine kinase (ATP:thymidine) | ATP + Thymidine => ADP + DTMP + H+ | cytosol | 2.7.1.21 | G594_RS0102305 [WP_027097077_1] | -
Uridylate kinase (dUMP) | ATP + DUMP <=> ADP + DUDP | cytosol | 2.7.4.9 | pyrH [WP_027097532_1] or tmk [WP_027099147_1] | -
Nucleoside-diphosphate kinase (ATP:dUDP) | ATP + DUDP <=> ADP + DUTP | cytosol | 2.7.4.6 | ndk [WP_027099610_1] | -
DUTP diphosphatase | DUTP + H2O => DUMP + H+ + Diphosphate | cytosol | 3.6.1.23 | G594_RS0115870 [WP_027099437_1] | -
Ribonucleoside-diphosphate reductase (CDP) | CDP + Reduced thioredoxin => DCDP + H2O + Oxidized thioredoxin | cytosol | 1.17.4.1 | trxA [WP_027098090_1] or (G594_RS0112375 [WP_027098871_1] and WP_051196008.1) | -
Diguanylate cyclase | 2 GTP => 2 Diphosphate + Cyclic diguanosine monophosphate | cytosol | - | G594_RS0101145 [WP_027096875_1] or G594_RS0102680 [WP_027097150_1] or G594_RS0110535 [WP_027098546_1] or G594_RS0114775 [WP_027099265_1] or G594_RS19800 [WP_027099680_1] or G594_RS0118010 [WP_027099820_1] or WP_034866315.1 or G594_RS19240 [WP_051196060_1] or WP_081663481.1 | -
GTP amine hydrolysis (spontaneous) | GTP + H+ + H2O => Ammonium + XTP | cytosol | - | none (spontaneous) | -
Nucleoside triphosphate pyrophosphorylase (xtp) | H2O + XTP => H+ + Diphosphate + Xanthosine 5'-phosphate | cytosol | 3.6.1.66 | rdgB [WP_027098970_1] | -
Inosine hydrolase | H2O + Inosine => Hypoxanthine + D-Ribose | cytosol | 3.2.2.8 | rihC [WP_027098225_1] | -
Linear diguanylate phosphodiesterase | H2O + 5-Phosphoguanylyl(3->5)guanosine => 2 GMP + H+ | cytosol | - | - | -
Nucleoside-diphosphate kinase (ATP:GDP) | ATP + GDP <=> ADP + GTP | cytosol | 2.7.4.6 | ndk [WP_027099610_1] | -
Nucleoside-diphosphate kinase (ATP:UDP) | ATP + UDP <=> ADP + UTP | cytosol | 2.7.4.6 | ndk [WP_027099610_1] | -
Nucleoside triphosphate pyrophosphorylase (utp) | H2O + UTP => H+ + Diphosphate + UMP | cytosol | 3.6.1.8 | yabN [WP_027098507_1] | -
Ribonucleoside triphosphate reductase  UTP | Reduced thioredoxin + UTP => DUTP + H2O + Oxidized thioredoxin | cytosol | 1.17.4.2 | nrdD [WP_027098544_1] or nrdD [WP_051195930_1] | -
Nicotinate-nucleotide adenylyltransferase | ATP + H+ + Nicotinate D-ribonucleotide <=> Deamino-NAD+ + Diphosphate | cytosol | 2.7.7.18 | nadD [WP_027096895_1] | -
5'-nucleotidase (CMP) | CMP + H2O => Cytidine + Phosphate | cytosol | 3.1.3.91 | G594_RS0107260 [WP_027097977_1] | -
Cytidine deaminase | Cytidine + H+ + H2O => Ammonium + Uridine | cytosol | 3.5.4.5 | G594_RS0116680 [WP_027099587_1] | -
ATP:cytidine 5'-phosphotransferase | ATP + Cytidine => ADP + CMP + H+ | cytosol | 2.7.1.48 | udk [WP_027097452_1] | -
Cytidine kinase (GTP) | Cytidine + GTP => CMP + GDP + H+ | cytosol | 2.7.1.48 | udk [WP_027097452_1] or G594_RS0111850 [WP_027098785_1] | -
5'-nucleotidase (AMP) | AMP + H2O => Adenosine + Phosphate | cytosol | 3.1.3.5 | G594_RS0107260 [WP_027097977_1] | -
Adenosine kinase | Adenosine + ATP => ADP + AMP + H+ | cytosol | 2.7.1.74 | G594_RS0103495 [WP_027097292_1] | -
Nucleoside-triphosphatase (GTP) | GTP + H2O => GDP + H+ + Phosphate | cytosol | 3.6.5.6 | rsgA [WP_027097494_1] | -
Nucleoside triphosphate pyrophosphorylase (gtp) | GTP + H2O => GMP + H+ + Diphosphate | cytosol | 3.6.1.8 | yabN [WP_027098507_1] | -
Nucleoside triphosphate pyrophosphorylase (atp) | ATP + H2O => AMP + H+ + Diphosphate | cytosol | 3.6.1.8 | yabN [WP_027098507_1] | -
Pyruvate kinase(2) | H+ + Phosphoenolpyruvate + UDP => Pyruvate + UTP | cytosol | 2.7.1.40 | G594_RS0100285 [WP_027096716_1] | -
Pyruvate kinase(3) | GDP + H+ + Phosphoenolpyruvate => GTP + Pyruvate | cytosol | 2.7.1.40 | G594_RS0100285 [WP_027096716_1] | -
Ribonucleoside-diphosphate reductase (ADP) | ADP + Reduced thioredoxin => DADP + H2O + Oxidized thioredoxin | cytosol | 1.17.4.1 | trxA [WP_027098090_1] or (G594_RS0112375 [WP_027098871_1] and WP_051196008.1) | -
Deoxyadenylate kinase | ATP + DAMP <=> ADP + DADP | cytosol | 2.7.4.3 | G594_RS0111010 [WP_027098638_1] or G594_RS0111975 [WP_027098807_1] | -
Nucleoside-diphosphate kinase (ATP:dADP) | ATP + DADP <=> ADP + DATP | cytosol | 2.7.4.6 | ndk [WP_027099610_1] | -
DATP amine hydrolysis (spontaneous) | DATP + H+ + H2O => DITP + Ammonium | cytosol | - | none (spontaneous) | -
Nucleoside triphosphate pyrophosphorylase (ditp) | DITP + H2O => DIMP + H+ + Diphosphate | cytosol | 3.6.1.66 | yabN [WP_027098507_1] or rdgB [WP_027098970_1] | -
5'-nucleotidase (dIMP) | DIMP + H2O => Deoxyinosine + Phosphate | cytosol | - | - | -
Nucleoside triphosphate pyrophosphorylase (datp) | DATP + H2O => DAMP + H+ + Diphosphate | cytosol | 3.6.1.19 | yabN [WP_027098507_1] | -
5'-nucleotidase (dAMP) | DAMP + H2O => Deoxyadenosine + Phosphate | cytosol | 3.1.3.89 | G594_RS0107260 [WP_027097977_1] | -
Ribonucleoside-diphosphate reductase (GDP) | GDP + Reduced thioredoxin => DGDP + H2O + Oxidized thioredoxin | cytosol | 1.17.4.1 | trxA [WP_027098090_1] or (G594_RS0112375 [WP_027098871_1] and WP_051196008.1) | -
Deoxyguanylate kinase (dGMP:ATP) | ATP + DGMP <=> ADP + DGDP | cytosol | 2.7.4.8 | gmk [WP_027097483_1] | -
Nucleoside-diphosphate kinase (ATP:dGDP) | ATP + DGDP <=> ADP + DGTP | cytosol | 2.7.4.6 | ndk [WP_027099610_1] | -
Nucleoside triphosphate pyrophosphorylase (dgtp) | DGTP + H2O => DGMP + H+ + Diphosphate | cytosol | 3.6.1.19 | yabN [WP_027098507_1] | -
5'-nucleotidase (dGMP) | DGMP + H2O => Deoxyguanosine + Phosphate | cytosol | 3.1.3.89 | G594_RS0107260 [WP_027097977_1] | -
Nucleoside triphosphate tripolyhydrolase | DGTP + H2O => Deoxyguanosine + Inorganic triphosphate | cytosol | 3.1.5.1 | WP_027097597.1 or G594_RS0116715 [WP_027099594_1] | -
Ribonucleoside-diphosphate reductase (UDP) | Reduced thioredoxin + UDP => DUDP + H2O + Oxidized thioredoxin | cytosol | 1.17.4.1 | trxA [WP_027098090_1] or (G594_RS0112375 [WP_027098871_1] and WP_051196008.1) | -
Ribonucleoside triphosphate reductase  ATP | ATP + Reduced thioredoxin => DATP + H2O + Oxidized thioredoxin | cytosol | 1.17.4.2 | nrdD [WP_027098544_1] or nrdD [WP_051195930_1] | -
Ribonucleoside triphosphate reductase  GTP | GTP + Reduced thioredoxin => DGTP + H2O + Oxidized thioredoxin | cytosol | 1.17.4.2 | nrdD [WP_027098544_1] or nrdD [WP_051195930_1] | -

Subsystem: Nucleotide Salvage Pathway